cob(II)yrinate a,c-diamide biosynthesis I (early cobalt insertion) in an organism or community that the file does not name
Subsystem of filtered-Reactions.tbl (DriesClose/Validation-PaRMMoSaHN), a genome-scale metabolic model of an organism or community that the file does not name. It holds 6 reactions and 5 genes.

1. S-Adenosyl-L-methionine:uroporphyrin-III C-methyltransferase (rxn02287_c0), EC 2.1.1.107
   2 S-Adenosyl-L-methionine + UroporphyrinogenIII <=> H+ + 2 S-Adenosyl-homocysteine + Precorrin 2  (cytosol)
   Genes: BCPNCO_00545

2. S-adenosyl-L-methionine:uroporphyrinogen-III C-methyltransferase (rxn05005_c0), EC 2.1.1.107
   S-Adenosyl-L-methionine + UroporphyrinogenIII <=> H+ + S-Adenosyl-homocysteine + Precorrin 1  (cytosol)
   Genes: BCPNCO_00545

3. S-adenosyl-L-methionine:precorrin-1 C-methyltransferase (rxn05006_c0), EC 2.1.1.107
   S-Adenosyl-L-methionine + Precorrin 1 <=> S-Adenosyl-homocysteine + Precorrin 2  (cytosol)
   Genes: BCPNCO_00545

4. S-adenosyl-L-methionine:cobalt-precorrin-5B (C1)-methyltransferase (rxn07587_c0), EC 2.1.1.195
   S-Adenosyl-L-methionine + Cobalt-precorrin 5B <=> S-Adenosyl-homocysteine + Cobalt-precorrin 6  (cytosol)
   Genes: BCPNCO_07195

5. Cobaltochelatase (rxn04045_c0), EC 4.99.1.3
   Precorrin 2 + Co2+ => 3 H+ + Cobalt-precorrin 2  (cytosol)
   Genes: BCPNCO_03155 or BCPNCO_07175

6. cobyrinate:L-glutamine amido-ligase (ADP-forming) (rxn06979_c0), EC 6.3.5.11
   2 H2O + 2 ATP + 2 L-Glutamine + Cobyrinate => 2 Phosphate + 2 H+ + 2 ADP + 2 L-Glutamate + Cob(II)yrinate diamide  (cytosol)
   Genes: BCPNCO_07185

Genes: BCPNCO_00545, BCPNCO_03155, BCPNCO_07175, BCPNCO_07185, BCPNCO_07195